One subsystem of Arnold2014_WT_cold_Loopless_tpt2 (HAHerrmann/FluxSamplingCol0Fum2), a genome-scale metabolic model of Arabidopsis thaliana: 3 reactions.

- H2O, water + ATP => ADP + Orthophosphate + H+, proton in the cytosol. Maintenance, no gene assigned. Closed in the default model.
- ATP + H2O, water => H+, proton + Orthophosphate + ADP in the chloroplast. Maintenance, no gene assigned. Closed in the default model.
- ATP + H2O, water => Orthophosphate + ADP + H+, proton in the mitochondrion. Maintenance, no gene assigned. Closed in the default model.

Subsystem: maintenance